One subsystem of AGORA2 Acinetobacter baumannii TYTH 1, a genome-scale metabolic model of Acinetobacter baumannii TYTH 1, version 2.01: 14 reactions and 18 genes.

1. formamidase, EC 3.5.1.49
   Formamide + H2O => Formate + Ammonium  (cytosol)

2. Formate Dehydrogenase, EC 1.2.1.2
   Formate + NAD+ => CO2 + NADH  (cytosol)
   Genes: M3Q_RS15725 or M3Q_RS15720

3. glu-L[c]:ferredoxin oxidoreductase (transaminating), EC 1.4.7.1
   Oxidized ferredoxin + 2 L-glutamate <=> 2-Oxoglutarate + Reduced ferredoxin + L-glutamine  (cytosol)
   Genes: 1100841.3.2521_5.peg

4. Glyoxylate synthase, reversible, EC 2.3.3.9
   CoA + H+ + L-malate <=> Acetyl-CoA + glyoxylate + H2O  (cytosol)
   Genes: 1100841.3.2002_45.peg

5. Glyoxylate Oxidase
   glyoxylate + H2O + NAD+ => 2 H+ + NADH + oxalate(2-)  (cytosol)
   Genes: M3Q_RS03580 or M3Q_RS14530 or M3Q_RS08755 or M3Q_RS06410 or M3Q_RS13385 or M3Q_RS12870 or M3Q_RS14955 or M3Q_RS11570

6. Glycolate dehydrogenase (NAD), EC 1.1.1.26
   glyoxylate + H+ + NADH => glycolate + NAD+  (cytosol)
   Genes: M3Q_RS13725 and M3Q_RS13725

7. Glycolate Dehydrogenase (NADP), EC 1.1.1.79
   glyoxylate + H+ + NADPH => glycolate + NADP+  (cytosol)
   Genes: M3Q_RS13725 and M3Q_RS13725

8. hydroxypyruvate isomerase, EC 5.3.1.22
   3-hydroxypyruvate <=> 2-Hydroxy-3-oxopropanoate  (cytosol)
   Genes: M3Q_RS04160

9. tartronate semialdehyde reductase irreversible
   2-Hydroxy-3-oxopropanoate + H+ + NADH => D-glycerate + NAD+  (cytosol)
   Genes: M3Q_RS11295

10. (R,R)-tartrate carboxy-lyase (D-glycerate-forming), EC 4.1.1.73
   H+ + L-tartrate <=> CO2 + D-glycerate  (cytosol)
   Genes: M3Q_RS05380 and M3Q_RS05380

11. tartronate semialdehyde reductase, NADP, EC 1.1.1.60
   2-Hydroxy-3-oxopropanoate + H+ + NADPH <=> D-glycerate + NADP+  (cytosol)
   Genes: M3Q_RS11295

12. Phosphoglycolate Phosphatase, EC 3.1.3.18
   2-phosphonatoglycolate(3-) + H2O => glycolate + phosphate  (cytosol)
   Genes: M3Q_RS05245 or M3Q_RS02700

13. tartrate dehydrogenase, EC 1.1.1.93
   NAD+ + L-tartrate <=> H+ + NADH + Oxaloglycolate  (cytosol)
   Genes: M3Q_RS05380 and M3Q_RS05380

14. meso-Tartaric acid:NAD+ oxidoreductase, EC 1.1.1.93
   NAD+ + meso-Tartrate <=> H+ + NADH + Oxaloglycolate  (cytosol)
   Genes: M3Q_RS05380 and M3Q_RS05380

Genes: M3Q_RS15725, M3Q_RS15720, 1100841.3.2521_5.peg, M3Q_RS03580, M3Q_RS14530, M3Q_RS08755, M3Q_RS06410, M3Q_RS13385, M3Q_RS12870, M3Q_RS14955, M3Q_RS11570, 1100841.3.2002_45.peg, M3Q_RS13725, M3Q_RS04160, M3Q_RS05245, M3Q_RS02700, M3Q_RS05380, M3Q_RS11295

Subsystem: Glyoxylate and dicarboxylate metabolism